Two-component system - Burkholderia humptydooensis MSMB43
KEGG pathway bud02020
Organism: Burkholderia humptydooensis MSMB43 (Prokaryotes > Bacteria > Betaproteobacteria > Burkholderia)
Genes are placed on KEGG's reference pathway by orthology. The organism may not use every step.
Class: Environmental Information Processing > Signal transduction

[Interactions and regulation (reference wiring, genes placed by orthology)]
  Orthophosphate is linked to AQ610_11745 [phoR] (relation type not given).
  AQ610_11745 [phoR] activates AQ610_11750 [phoB]/AQ610_22720 [phoB] by phosphorylation.
  AQ610_11750 [phoB]/AQ610_22720 [phoB] induces expression of AQ610_16875 [ALP]/AQ610_16880 [ALP].
  Nitrate/Nitrite is linked to AQ610_06720 [narX] (relation type not given).
  AQ610_06720 [narX] activates AQ610_06715 [narL] by phosphorylation.
  AQ610_06715 [narL] induces expression of narZ, narH, AQ610_06730 [narJ]/AQ610_24860 [narJ] and AQ610_06725 [narI]/AQ610_24865 [narI].
  Potassium cation is linked to AQ610_07790 [envZ]/AQ610_09675 [envZ]/AQ610_13975 [envZ] (relation type not given).
  AQ610_07790 [envZ]/AQ610_09675 [envZ]/AQ610_13975 [envZ] activates ompR/AQ610_07795 [ompR]/AQ610_09680 [ompR] by phosphorylation.
  D-Glucose is linked to AQ610_28300 [rcsC] (relation type not given).
  Copper is linked to AQ610_25500 [cusS]/AQ610_27065 [cusS]/AQ610_30475 [cusS] (relation type not given).
  AQ610_25500 [cusS]/AQ610_27065 [cusS]/AQ610_30475 [cusS] activates AQ610_25495 [cusR]/AQ610_27060 [cusR]/AQ610_30470 [cusR] by phosphorylation.
  Potassium cation activates AQ610_13295 [kdpD].
  AQ610_13295 [kdpD] activates AQ610_13290 [kdpE] by phosphorylation.
  AQ610_13290 [kdpE] induces expression of AQ610_13310 [kdpA]/AQ610_19515 [kdpA], AQ610_13305 [kdpB] and AQ610_13300 [kdpC].
  AQ610_00215 [tctE]/AQ610_27245 [tctE] activates AQ610_00210 [tctD]/AQ610_27250 [tctD] by phosphorylation.
  AQ610_07405 [glnD] activates AQ610_14025 [glnB].
  AQ610_14025 [glnB] activates AQ610_06695 [glnL].
  AQ610_06695 [glnL] activates AQ610_06700 [glnG] by phosphorylation.
  AQ610_06700 [glnG] induces expression of glnA/AQ610_06605 [glnA]/AQ610_21640 [glnA].
  Nitrogen is linked to AQ610_06695 [glnL] and AQ610_17980 [ntrY] (relation type not given).
  AQ610_17980 [ntrY] activates AQ610_17975 [ntrX] by phosphorylation.
  Succinate/(S)-Malate/L-Aspartate is linked to AQ610_16555 [dctB] (relation type not given).
  AQ610_16555 [dctB] activates AQ610_16550 [dctD] by phosphorylation.
  AQ610_16550 [dctD] induces expression of AQ610_03180 [dctA]/AQ610_16560 [dctA].
  AQ610_16100 [rpoN]/AQ610_31100 [rpoN] induces expression of AQ610_15200 [pilA].
  The complex of AQ610_01070 [cheA] + AQ610_15430 [aer] group (AQ610_15430 [aer], AQ610_21035 [aer], AQ610_01080 [tsr], AQ610_10245 [tsr], AQ610_17060 [tsr], AQ610_20720 [tsr], AQ610_26020 [tsr], AQ610_00955 [mcp], AQ610_06440 [mcp], AQ610_11035 [mcp], AQ610_16360 [mcp], AQ610_20665 [mcp], AQ610_21595 [mcp], AQ610_24650 [mcp], AQ610_27025 [mcp]) + AQ610_01075 [cheW]/AQ610_09715 [cheW] activates AQ610_01065 [cheY]/AQ610_01100 [cheY] and AQ610_01095 [cheB] by phosphorylation.
  AQ610_01095 [cheB] inhibits AQ610_15430 [aer] group by demethylation.
  AQ610_01085 [cheR] activates AQ610_15430 [aer] group by methylation.
  The complex of AQ610_29835 [wspA] + AQ610_29830 [wspB]/AQ610_29820 [wspD] + AQ610_29815 [wspE] activates AQ610_29810 [wspF] by phosphorylation.
  AQ610_29810 [wspF] inhibits AQ610_29835 [wspA] by demethylation.
  AQ610_29825 [wspC] activates AQ610_29835 [wspA] by methylation.
  AQ610_09500 [ssrA] activates AQ610_09505 [ssrB] by phosphorylation.
  AQ610_09505 [ssrB] induces expression of AQ610_09500 [ssrA] and AQ610_09505 [ssrB].
  AQ610_17835 [regB] activates AQ610_17830 [regA] by phosphorylation.
  AQ610_17830 [regA] induces expression of AQ610_01240 [CYC]/AQ610_14295 [CYC]/AQ610_30055 [CYC], AQ610_02020 [UQCRFS1], AQ610_02025 [CYTB], AQ610_02030 [CYC1], AQ610_16250 [cydA]/AQ610_20825 [cydA], AQ610_16255 [cydB]/AQ610_20820 [cydB] and AQ610_09005 [cydX]/AQ610_16260 [cydX].
  AQ610_17330 [flgM] inhibits AQ610_01140 [fliA].

[Genes]
  AQ610_11745: PAS domain-containing sensor histidine kinase [K07636; EC 2.7.13.3]
  AQ610_11750: two-component system response regulator [K07657]
  AQ610_22720: two-component system response regulator [K07657]
  AQ610_16875: alkaline phosphatase [K01077; EC 3.1.3.1]
  AQ610_16880: alkaline phosphatase [K01077; EC 3.1.3.1]
  AQ610_11775: phosphate ABC transporter substrate-binding protein [K02040]
  AQ610_07790: histidine kinase [K07638; EC 2.7.13.3]
  AQ610_09675: histidine kinase [K07638; EC 2.7.13.3]
  AQ610_13975: histidine kinase [K07638; EC 2.7.13.3]
  AQ610_07795: two-component system response regulator [K07659]
  AQ610_09680: two-component system response regulator [K07659]
  ompR (AQ610_13980): two-component system response regulator [K07659]
  AQ610_06090: serine peptidase [K04771; EC 3.4.21.107]
  AQ610_09240: peptidase [K04771; EC 3.4.21.107]
  AQ610_11190: peptidase S1 [K04771; EC 3.4.21.107]
  AQ610_15070: peptidase [K04771; EC 3.4.21.107]
  AQ610_12795: RND transporter MFP subunit [K07799]
  AQ610_12800: multidrug transporter [K07788]
  AQ610_12805: nodulation protein [K07789]
  AQ610_25500: histidine kinase [K07644; EC 2.7.13.3]
  AQ610_27065: histidine kinase [K07644; EC 2.7.13.3]
  AQ610_30475: histidine kinase [K07644; EC 2.7.13.3]
  AQ610_25495: two-component system response regulator [K07665]
  AQ610_27060: two-component system response regulator [K07665]
  AQ610_30470: two-component system response regulator [K07665]
  AQ610_01045: transcriptional regulator [K02403]
  AQ610_04060: transcriptional regulator [K02403]
  AQ610_01050: transcriptional regulator [K02402]
  AQ610_01005: flagellin [K02406]
  AQ610_01140: RNA polymerase subunit sigma-70 [K02405]
  AQ610_01055: flagellar motor stator protein MotA [K02556]
  AQ610_13295: sensor protein KdpD [K07646; EC 2.7.13.3]
  AQ610_13290: two-component system response regulator [K07667]
  AQ610_13310: ATPase [K01546]
  AQ610_19515: ATPase [K01546]
  AQ610_13305: potassium-transporting ATPase subunit B [K01547; EC 7.2.2.6]
  AQ610_13300: potassium-transporting ATPase subunit C [K01548]
  AQ610_17410: two-component system response regulator [K07772]
  AQ610_00215: histidine kinase [K07649; EC 2.7.13.3]
  AQ610_27245: histidine kinase [K07649; EC 2.7.13.3]
  AQ610_00210: two-component system response regulator [K07774]
  AQ610_27250: two-component system response regulator [K07774]
  AQ610_16380: cytochrome C oxidase subunit I [K02259; EC 1.17.99.9]
  AQ610_27930: levansucrase [K00692; EC 2.4.1.10]
  AQ610_00005: chromosomal replication initiation protein [K02313]
  AQ610_10115: multidrug transporter [K18094]
  AQ610_10110: multidrug transporter [K18095]
  AQ610_25910: D-alanyl-D-alanine dipeptidase [K08641; EC 3.4.13.22]
  AQ610_11370: aldolase [K01644; EC 4.1.3.34]
  AQ610_20415: citrate lyase subunit beta [K01644; EC 4.1.3.34]
  AQ610_20460: citrate lyase [K01644; EC 4.1.3.34]
  AQ610_22030: aldolase [K01644; EC 4.1.3.34]
  AQ610_15305: malate dehydrogenase [K00027; EC 1.1.1.38]
  AQ610_06720: histidine kinase [K07673; EC 2.7.13.3]
  AQ610_06715: XRE family transcriptional regulator [K07684]
  narZ (AQ610_06740): nitrate reductase [K00370; EC 1.7.5.1, 1.7.99.-]
  narZ (AQ610_24850): nitrate reductase [K00370; EC 1.7.5.1, 1.7.99.-]
  narH (AQ610_06735): nitrate reductase [K00371; EC 1.7.5.1, 1.7.99.-]
  narH (AQ610_24855): nitrate reductase [K00371; EC 1.7.5.1, 1.7.99.-]
  AQ610_06725: nitrate reductase [K00374; EC 1.7.5.1, 1.7.99.-]
  AQ610_24865: nitrate reductase [K00374; EC 1.7.5.1, 1.7.99.-]
  AQ610_06730: nitrate reductase [K00373]
  AQ610_24860: nitrate reductase [K00373]
  AQ610_23915: histidine kinase [K07675; EC 2.7.13.3]
  AQ610_24320: histidine kinase [K07675; EC 2.7.13.3]
  AQ610_28300: hybrid sensor histidine kinase/response regulator [K07677; EC 2.7.13.3]
  AQ610_11275: LuxR family transcriptional regulator [K07687]
  AQ610_22490: LuxR family transcriptional regulator [K07687]
  AQ610_28305: hypothetical protein [K07687]
  AQ610_17555: LuxR family transcriptional regulator [K07689]
  ampC (AQ610_30490): class C beta-lactamase [K01467; EC 3.5.2.6]
  AQ610_06370: fatty acid desaturase [K10255; EC 1.14.19.23, 1.14.19.45]
  AQ610_11285: hypothetical protein [K27078]
  AQ610_11300: spore coat protein U domain-contain protein [K27078]
  AQ610_11305: spore coat protein [K27078]
  AQ610_11295: molecular chaperone [K07346]
  AQ610_11290: fimbrial assembly protein [K07347]
  AQ610_10200: pilus assembly protein [K02651]
  AQ610_10680: pilus assembly protein [K02651]
  AQ610_18680: pilus assembly protein [K02651]
  AQ610_30985: pilus assembly protein PilA [K02651]
  AQ610_30990: pilus assembly protein [K02651]
  AQ610_10190: pilus assembly protein CpaB [K02279]
  AQ610_10665: Flp pilus assembly protein CpaB [K02279]
  AQ610_18690: pilus assembly protein CpaB [K02279]
  AQ610_31005: Flp pilus assembly protein CpaB [K02279]
  AQ610_10185: fimbrial protein [K02280]
  AQ610_10660: hypothetical protein [K02280]
  AQ610_18695: fimbrial protein [K02280]
  AQ610_31010: secretin [K02280]
  AQ610_10175: fimbrial protein [K02282]
  AQ610_10655: fimbrial protein [K02282]
  AQ610_18705: fimbrial protein [K02282]
  AQ610_31035: pilus assembly protein [K02282]
  AQ610_10170: secretion system protein E [K02283; EC 7.4.2.8]
  AQ610_10650: pilus assembly protein CpaF [K02283; EC 7.4.2.8]
  AQ610_18710: secretion system protein E [K02283; EC 7.4.2.8]
  AQ610_31040: pilus assembly protein CpaF [K02283; EC 7.4.2.8]
  AQ610_10165: pilus assembly protein [K12510]
  AQ610_10645: pilus assembly protein [K12510]
  AQ610_18715: pilus assembly protein [K12510]
  AQ610_31045: pilus assembly protein TadB [K12510]
  AQ610_10160: fimbrial protein [K12511]
  AQ610_10640: hypothetical protein [K12511]
  AQ610_18720: fimbrial protein [K12511]
  AQ610_31050: type II secretion system protein [K12511]
  AQ610_10635: pilus assembly protein [K27079]
  AQ610_10625: hypothetical protein [K27080]
  AQ610_28935: hypothetical protein [K27080]
  AQ610_07405: bifunctional uridylyltransferase/uridylyl-removing protein [K00990; EC 2.7.7.59]
  AQ610_14025: transcriptional regulator [K04751]
  AQ610_06695: PAS domain-containing sensor histidine kinase [K07708; EC 2.7.13.3]
  AQ610_06700: nitrogen regulation protein NR(I) [K07712]
  AQ610_06605: glutamine synthetase [K01915; EC 6.3.1.2]
  glnA (AQ610_06690): glutamine synthetase [K01915; EC 6.3.1.2]
  AQ610_21640: glutamine synthetase [K01915; EC 6.3.1.2]
  AQ610_17980: PAS domain-containing sensor histidine kinase [K13598; EC 2.7.13.3]
  AQ610_17975: XRE family transcriptional regulator [K13599]
  AQ610_00100: acetyl-CoA acetyltransferase [K00626; EC 2.3.1.9]
  AQ610_08590: acetyl-CoA acetyltransferase [K00626; EC 2.3.1.9]
  AQ610_08620: acetyl-CoA acetyltransferase [K00626; EC 2.3.1.9]
  AQ610_16825: acetyl-CoA acetyltransferase [K00626; EC 2.3.1.9]
  AQ610_16555: ATPase [K10125; EC 2.7.13.3]
  AQ610_16550: Fis family transcriptional regulator [K10126]
  AQ610_03180: C4-dicarboxylate ABC transporter [K11103]
  AQ610_16560: C4-dicarboxylate transporter [K11103]
  AQ610_16100: RNA polymerase sigma-54 factor [K03092]
  AQ610_31100: RNA polymerase sigma-54 factor [K03092]
  AQ610_15200: general secretion pathway protein GspH [K02650]
  AQ610_01085: chemotaxis protein CheR [K00575; EC 2.1.1.80]
  AQ610_00955: chemotaxis protein [K03406]
  AQ610_06440: chemotaxis protein [K03406]
  AQ610_11035: chemotaxis protein [K03406]
  AQ610_16360: hypothetical protein [K03406]
  AQ610_20665: chemotaxis protein [K03406]
  AQ610_21595: chemotaxis protein [K03406]
  AQ610_24650: hypothetical protein [K03406]
  AQ610_27025: chemotaxis protein [K03406]
  AQ610_01080: chemotaxis protein [K05874]
  AQ610_10245: hypothetical protein [K05874]
  AQ610_17060: chemotaxis protein [K05874]
  AQ610_20720: chemotaxis protein [K05874]
  AQ610_26020: hypothetical protein [K05874]
  AQ610_15430: chemotaxis protein [K03776]
  AQ610_21035: aerotaxis receptor Aer [K03776]
  AQ610_01075: chemotaxis protein CheW [K03408]
  AQ610_09715: chemotaxis protein CheW [K03408]
  AQ610_01070: chemotaxis protein CheA [K03407; EC 2.7.13.3]
  AQ610_01065: two-component system response regulator [K03413]
  AQ610_01100: two-component system response regulator [K03413]
  AQ610_01095: chemotaxis response regulator protein-glutamate methylesterase [K03412; EC 3.1.1.61, 3.5.1.44]
  AQ610_29825: MCP methyltransferase [K13486]
  AQ610_29835: chemotaxis protein [K13487]
  AQ610_29830: chemotaxis protein CheW [K13488]
  AQ610_29820: chemotaxis protein CheW [K13489]
  AQ610_29815: hybrid sensor histidine kinase/response regulator [K13490]
  AQ610_29810: chemotaxis response regulator protein-glutamate methylesterase [K13491; EC 3.1.1.61]
  AQ610_09500: hybrid sensor histidine kinase/response regulator [K14978]
  AQ610_09505: two-component system response regulator [K14979]
  artP (AQ610_03315): arginine transporter ATP-binding subunit [K10004; EC 7.4.2.1]
  AQ610_03310: amino acid ABC transporter permease [K10002]
  AQ610_03305: amino acid ABC transporter permease [K10003]
  AQ610_03300: ABC transporter [K10001]
  AQ610_14690: Crp/Fnr family transcriptional regulator [K10914]
  AQ610_27595: glutaminase A [K01425; EC 3.5.1.2]
  AQ610_17835: histidine kinase [K15011; EC 2.7.13.3]
  AQ610_17830: two-component system response regulator [K15012]
  AQ610_02020: ubiquinol-cytochrome c reductase iron-sulfur subunit [K00411; EC 7.1.1.8]
  AQ610_02025: cytochrome B [K00412]
  AQ610_02030: cytochrome C [K00413]
  AQ610_01240: cytochrome C [K08738]
  AQ610_14295: cytochrome C [K08738]
  AQ610_30055: cytochrome C [K08738]
  AQ610_16250: cytochrome d terminal oxidase subunit 1 [K00425; EC 7.1.1.7]
  AQ610_20825: hypothetical protein [K00425; EC 7.1.1.7]
  AQ610_16255: cytochrome d ubiquinol oxidase subunit 2 [K00426; EC 7.1.1.7]
  AQ610_20820: ubiquinol oxidase subunit II [K00426; EC 7.1.1.7]
  AQ610_09005: cytochrome bd biosynthesis protein [K00424; EC 7.1.1.7]
  AQ610_16260: cyd operon protein YbgT [K00424; EC 7.1.1.7]
  AQ610_02165: channel protein TolC [K12340]
  AQ610_12435: channel protein TolC [K12340]
  AQ610_24360: hypothetical protein [K12340]
  AQ610_03865: capsular biosynthesis protein [K01991]
  AQ610_03995: sugar ABC transporter substrate-binding protein [K01991]
  AQ610_09320: multidrug MFS transporter [K01991]
  AQ610_15875: capsular biosynthesis protein [K01991]
  AQ610_24615: sugar transporter [K01991]
  AQ610_29605: exopolysaccharide biosynthesis protein [K01991]
  AQ610_04000: protein tyrosine phosphatase [K25307; EC 3.1.3.48]
  AQ610_06830: phosphotyrosine protein phosphatase [K25307; EC 3.1.3.48]
  AQ610_09325: protein tyrosine phosphatase [K25307; EC 3.1.3.48]
  AQ610_29610: exopolysaccharide biosynthesis protein [K25307; EC 3.1.3.48]
  AQ610_04005: tyrosine protein kinase [K16692; EC 2.7.10.3]
  AQ610_09330: tyrosine protein kinase [K16692; EC 2.7.10.3]
  AQ610_29600: exopolysaccharide biosynthesis protein [K16692; EC 2.7.10.3]
  AQ610_30340: multidrug MFS transporter [K16692; EC 2.7.10.3]
  AQ610_30580: UDP-N-acetyl glucosamine 2-epimerase [K01791; EC 5.1.3.14]
  AQ610_19425: N-acylhomoserine lactone synthase [K13061; EC 2.3.1.184]
  AQ610_26240: acyl-homoserine-lactone synthase [K13061; EC 2.3.1.184]
  AQ610_26230: LuxR family transcriptional regulator [K19666]
  AQ610_25570: RNA polymerase subunit sigma [K23514]
  AQ610_28485: RNA polymerase subunit sigma [K23514]
  AQ610_09160: iron dicitrate transport regulator FecR [K07165]
  AQ610_25565: iron dicitrate transport regulator FecR [K07165]
  AQ610_28480: iron dicitrate transport regulator FecR [K07165]
  AQ610_08945: hybrid sensor histidine kinase/response regulator [K20974; EC 2.7.13.3]
  AQ610_17330: flagellar biosynthesis anti-sigma factor FlgM [K02398]
  AQ610_08000: acetyl-CoA acetyltransferase [K00632; EC 2.3.1.16]
  AQ610_31515: LuxR family transcriptional regulator
